AGORA2 Dorea nov ERR2230118: Vitamin B12 metabolism
Organism: Dorea nov ERR2230118
22 reactions and 13 genes.

1. Cobinamide adenyltransferase, EC 2.5.1.17
   ATP + Cobinamide + H+ <=> Adenosyl cobinamide + triphosphate(5-)  (cytosol)
   Genes: ERR2230118.contigs.RAST.CDS.781
   MetaNetX MNXR81868

2. Adenosyl cobinamide kinase, EC 2.7.1.156
   Adenosyl cobinamide + ATP => Adenosyl cobinamide phosphate + ADP + H+  (cytosol)
   Genes: ERR2230118.contigs.RAST.CDS.2557
   MetaNetX MNXR81559

3. Adenosyl cobinamide phosphate guanyltransferase, EC 2.7.1.156
   Adenosyl cobinamide phosphate + GTP + H+ => Adenosine-GDP-cobinamide + Diphosphate  (cytosol)
   Genes: ERR2230118.contigs.RAST.CDS.2557
   MetaNetX MNXR356

4. Adenosylcobalamin 5-phosphate synthase, EC 3.1.3.73
   Adenosine-GDP-cobinamide + N1-(alpha-D-ribosyl)-5,6-dimethylbenzimidazole => Adenosylcobalamin + GMP + H+  (cytosol)
   Genes: ERR2230118.contigs.RAST.CDS.2558
   MetaNetX MNXR81563

5. Adenosyl cobinamide kinase (GTP), EC 2.7.1.156
   Adenosyl cobinamide + GTP => Adenosyl cobinamide phosphate + GDP + H+  (cytosol)
   Genes: ERR2230118.contigs.RAST.CDS.2557
   MetaNetX MNXR85460

6. precorrin-8X methylmutase, EC 5.4.1.2
   cobalt-precorrin 8 <=> Cobyrinate  (cytosol)
   Genes: ERR2230118.contigs.RAST.CDS.2565
   MetaNetX MNXR82041

7. Oxygen Independent coproporphyrinogen-III oxidase, EC 1.3.99.22
   2 S-Adenosyl-L-methionine + Coproporphyrinogen III => 2 CO2 + 2 5-Deoxyadenosine + 2 L-methionine + Protoporphyrinogen IX  (cytosol)
   MetaNetX MNXR1273

8. cob(I)yrinic acid a,c-diamide adenosyltransferase, EC 2.5.1.17
   ATP + Cob(I)yrinate a,c diamide + H+ => Adenosyl cobyrinate diamide + triphosphate(5-)  (cytosol)
   Genes: ERR2230118.contigs.RAST.CDS.781
   MetaNetX MNXR82082

9. adenosylcobyric acid synthase (glutamine-hydrolysing), EC 6.3.5.10
   Adenosyl cobyrinate diamide + 4 ATP + 4 L-glutamine + 4 H2O => adenosyl-cobyric acid + 4 ADP + 4 L-glutamate + 4 H+ + 4 phosphate  (cytosol)
   Genes: ERR2230118.contigs.RAST.CDS.2564
   MetaNetX MNXR81554

10. adenosylcobinamide-phosphate synthase, EC 6.3.1.10
   adenosyl-cobyric acid + 1-Aminopropan-2-ol + ATP => Adenosyl cobinamide + ADP + H+ + phosphate  (cytosol)
   Genes: ERR2230118.contigs.RAST.CDS.2561
   MetaNetX MNXR81553

11. adenosylcobinamide-phosphate synthase, EC 6.3.1.10
   adenosyl-cobyric acid + D-1-Aminopropan-2-ol O-phosphate + ATP => Adenosyl cobinamide phosphate + ADP + H+ + phosphate  (cytosol)
   Genes: ERR2230118.contigs.RAST.CDS.2561
   MetaNetX MNXR469

12. precorrin-3B C17-methyltransferase, EC 2.1.1.131
   S-Adenosyl-L-methionine + Precorrin 3B => S-Adenosyl-L-homocysteine + 3 H+ + Precorrin 4  (cytosol)
   Genes: ERR2230118.contigs.RAST.CDS.2553
   MetaNetX MNXR4114

13. precorrin-4 C11-methyltransferase, EC 2.1.1.133
   S-Adenosyl-L-methionine + Precorrin 4 => S-Adenosyl-L-homocysteine + H+ + Precorrin 5  (cytosol)
   Genes: ERR2230118.contigs.RAST.CDS.2551
   MetaNetX MNXR4113

14. precorrin-2 C20-methyltransferase, EC 2.1.1.130
   S-Adenosyl-L-methionine + dihydrosirohydrochlorin => S-Adenosyl-L-homocysteine + H+ + Precorrin 3 A  (cytosol)
   Genes: ERR2230118.contigs.RAST.CDS.2597
   MetaNetX MNXR4115

15. precorrin-8X methylmutase, EC 5.4.1.2
   H+ + Precorrin 8 => Hydrogenobyrinate  (cytosol)
   Genes: ERR2230118.contigs.RAST.CDS.2565
   MetaNetX MNXR83577

16. alpha-ribazole 5-phosphate phosphatase, EC 3.1.3.-
   N1-(5-Phospho-alpha-D-ribosyl)-5,6-dimethylbenzimidazole + H2O => phosphate + N1-(alpha-D-ribosyl)-5,6-dimethylbenzimidazole  (cytosol)
   Genes: ERR2230118.contigs.RAST.CDS.2560
   MetaNetX MNXR4671

17. sirohydrochlorin cobaltochelatase, irreversible, EC 4.99.1.3
   Co2+ + sirohydrochlorin => cobalt-precorrin 2 + H+  (cytosol)
   Genes: ERR2230118.contigs.RAST.CDS.1802 or ERR2230118.contigs.RAST.CDS.1801
   MetaNetX MNXR85382

18. precorrin-2 C20-methyltransferase, EC 2.1.1.130
   S-Adenosyl-L-methionine + cobalt-precorrin 2 => S-Adenosyl-L-homocysteine + cobalt-precorrin 3 + H+  (cytosol)
   Genes: ERR2230118.contigs.RAST.CDS.2597
   MetaNetX MNXR82029

19. precorrin-3B C17-methyltransferase, EC 2.1.1.131
   S-Adenosyl-L-methionine + cobalt-precorrin 3 => S-Adenosyl-L-homocysteine + cobalt-precorrin 4  (cytosol)
   Genes: ERR2230118.contigs.RAST.CDS.2553
   MetaNetX MNXR68567

20. precorrin-4 C11-methyltransferase, EC 2.1.1.133
   S-Adenosyl-L-methionine + cobalt-precorrin 4 => S-Adenosyl-L-homocysteine + cobalt-precorrin 5 + H+  (cytosol)
   Genes: ERR2230118.contigs.RAST.CDS.2551
   MetaNetX MNXR68568

21. sirohydrochlorin ferrochelatase, EC 2.1.1.107, 1.3.1.76, 4.99.1.4
   Fe2+ + sirohydrochlorin => 3 H+ + Siroheme  (cytosol)
   Genes: ERR2230118.contigs.RAST.CDS.1801
   MetaNetX MNXR69900

22. threonine-phosphate decarboxylase, EC 4.1.1.81
   H+ + L-Threonine O-3-phosphate => D-1-Aminopropan-2-ol O-phosphate + CO2  (cytosol)
   Genes: ERR2230118.contigs.RAST.CDS.2563
   MetaNetX MNXR5061

Genes: ERR2230118.contigs.RAST.CDS.2557, ERR2230118.contigs.RAST.CDS.2561, ERR2230118.contigs.RAST.CDS.2564, ERR2230118.contigs.RAST.CDS.2558, ERR2230118.contigs.RAST.CDS.781, ERR2230118.contigs.RAST.CDS.2597, ERR2230118.contigs.RAST.CDS.2553, ERR2230118.contigs.RAST.CDS.2551, ERR2230118.contigs.RAST.CDS.2565, ERR2230118.contigs.RAST.CDS.2560, ERR2230118.contigs.RAST.CDS.1802, ERR2230118.contigs.RAST.CDS.1801, ERR2230118.contigs.RAST.CDS.2563